Histidine metabolism in an organism or community that the file does not name
Subsystem of bin12.mdl (vicru93/Community-scale-metabolic-modelling-in-AD), a genome-scale metabolic model of an organism or community that the file does not name. It holds 11 reactions and 24 genes.
The model file names no subsystems; reactions are grouped by the subsystem or pathway that their identifiers have in BiGG, VMH, KEGG or MetaCyc, so a group may be only a fragment of its pathway.

1. 5-Amino-2-oxopentanoate:2-oxoglutarate aminotransferase, EC 2.6.1.9
   2-Oxoglutarate + L-histidinol-phosphate <-> L-Glutamate + imidazole acetol-phosphate  (cytosol)
   Genes: g_CALWZE01_s_.CDS.1796_mRNA and g_CALWZE01_s_.CDS.1796
   Rhea 23747; KEGG R03243; MetaNetX MNXR95852

2. 1-(5-phospho-D-ribosyl)-ATP:diphosphate phospho-alpha-D-ribosyl-transferase, EC 2.4.2.17
   ATP + PRPP -> PPi + H+ + Phosphoribosyl-ATP  (cytosol)
   Genes: g_CALWZE01_s_.CDS.1794
   Rhea 18476; KEGG R01071; MetaNetX MNXR139023, MNXR96132

3. Phosphoribosyl-ATP pyrophosphohydrolase, EC 3.6.1.31
   H2O + Phosphoribosyl-ATP -> PPi + 2 H+ + Phosphoribosyl-AMP  (cytosol)
   Genes: g_CALWZE01_s_.CDS.161
   Rhea 22829, 22831; KEGG R04035; MetaNetX MNXR103155, MNXR139237

4. 1-(5-phospho-D-ribosyl)-AMP 1,6-hydrolase, EC 3.5.4.19
   H2O + Phosphoribosyl-AMP <-> phosphoribosylformiminoaicar-phosphate  (cytosol)
   Genes: g_CALWZE01_s_.CDS.161
   Rhea 20052, 20050; KEGG R04037; MetaNetX MNXR103154

5. N-(5'-Phospho-D-ribosylformimino)-5-amino-1- (5''-phospho-D-ribosyl)-4-imidazolecarboxamide ketol-isomerase, EC 5.3.1.16
   H+ + phosphoribosylformiminoaicar-phosphate <-> phosphoribulosylformimino-AICAR-phosphate  (cytosol)
   Genes: g_CALWZE01_s_.CDS.2311 and g_CALWZE01_s_.CDS.2311_mRNA
   Rhea 15472, 15470; KEGG R04640; MetaNetX MNXR103169

6. Imidazole-glycerol-3-phosphate synthase, EC 4.1.3.-, 2.4.2.-, 4.3.2.10
   L-Glutamine + phosphoribulosylformimino-AICAR-phosphate -> L-Glutamate + 2 H+ + D-erythro-imidazol-glycerol-phosphate + AICAR  (cytosol)
   Genes: (g_CALWZE01_s_.CDS.2310_mRNA and g_CALWZE01_s_.CDS.2312 and g_CALWZE01_s_.CDS.1798 and g_CALWZE01_s_.CDS.2312_mRNA and g_CALWZE01_s_.CDS.1798_mRNA and g_CALWZE01_s_.CDS.2310) or (g_CALWZE01_s_.CDS.2476 and g_CALWZE01_s_.CDS.2476_mRNA)
   Rhea 24796, 24795; KEGG R04558; MetaNetX MNXR100811

7. D-erythro-1-(Imidazol-4-yl)glycerol 3-phosphate hydro-lyase, EC 4.2.1.19
   D-erythro-imidazol-glycerol-phosphate -> H2O + imidazole acetol-phosphate  (cytosol)
   Genes: g_CALWZE01_s_.CDS.1797 and g_CALWZE01_s_.CDS.1797_mRNA
   Rhea 11043, 11041; KEGG R03457; MetaNetX MNXR100813

8. L-Histidinol-phosphate phosphohydrolase, EC 3.1.3.15
   H2O + L-histidinol-phosphate -> Phosphate + L-Histidinol  (cytosol)
   Genes: g_CALWZE01_s_.CDS.160_mRNA and g_CALWZE01_s_.CDS.160
   Rhea 14468, 14466; KEGG R03013; MetaNetX MNXR100642

9. L-Histidinol:NAD+ oxidoreductase, EC 1.1.1.23
   NAD + L-Histidinol <-> NADH + H+ + L-Histidinal  (cytosol)
   Genes: g_CALWZE01_s_.CDS.1795 and g_CALWZE01_s_.CDS.1795_mRNA
   Rhea 33802, 33800; KEGG R03012; MetaNetX MNXR107887

10. L-Histidinal:NAD+ oxidoreductase, EC 1.1.1.23
   H2O + NAD + L-Histidinal -> NADH + 2 H+ + L-Histidine  (cytosol)
   Genes: g_CALWZE01_s_.CDS.1795 and g_CALWZE01_s_.CDS.1795_mRNA
   Rhea 33804, 33806; KEGG R01163; MetaNetX MNXR106847

11. Imidazole acetaldehyde:NAD+ oxidoreductase, EC 1.2.1.3
   H2O + NAD + Imidazole acetaldehyde -> NADH + 2 H+ + 4-Imidazoleacetate  (cytosol)
   Genes: g_CALWZE01_s_.CDS.79 and g_CALWZE01_s_.CDS.781 and g_CALWZE01_s_.CDS.781_mRNA and g_CALWZE01_s_.CDS.79_mRNA
   Rhea 31060, 31062; KEGG R04065; MetaNetX MNXR95745

Genes: g_CALWZE01_s_.CDS.1796_mRNA, g_CALWZE01_s_.CDS.1796, g_CALWZE01_s_.CDS.1794, g_CALWZE01_s_.CDS.160_mRNA, g_CALWZE01_s_.CDS.160, g_CALWZE01_s_.CDS.1795, g_CALWZE01_s_.CDS.1795_mRNA, g_CALWZE01_s_.CDS.161, g_CALWZE01_s_.CDS.2311, g_CALWZE01_s_.CDS.2311_mRNA, g_CALWZE01_s_.CDS.2310_mRNA, g_CALWZE01_s_.CDS.2312, g_CALWZE01_s_.CDS.1798, g_CALWZE01_s_.CDS.2312_mRNA, g_CALWZE01_s_.CDS.1798_mRNA, g_CALWZE01_s_.CDS.2310, g_CALWZE01_s_.CDS.2476, g_CALWZE01_s_.CDS.2476_mRNA, g_CALWZE01_s_.CDS.79, g_CALWZE01_s_.CDS.781, g_CALWZE01_s_.CDS.781_mRNA, g_CALWZE01_s_.CDS.79_mRNA, g_CALWZE01_s_.CDS.1797, g_CALWZE01_s_.CDS.1797_mRNA